Phenylobacterium-zucineum (paromita98/RECONSTRUCTION-OF-GENOME-SCALE-METABOLIC-MODEL): photorespiration
Organism: Phenylobacterium zucineum
5 reactions and 3 genes.

reaction | equation | compartment | EC | gene rule | PMID
Glycolate:NAD+ oxidoreductase | NAD + Glycolate -> H+ + Glyoxalate + NADH | cytosol | 1.1.1.26 | NC_011144_1_26441_27406 | -
D-Glycerate:NAD+ 2-oxidoreductase | NAD + Glycerate <-> H+ + NADH + Hydroxypyruvate | cytosol | 1.1.1.26 | NC_011144_1_2241126_2240239 or NC_011144_1_26441_27406 | -
ATP:(R)-glycerate 2-phosphotransferase | ATP + Glycerate -> H+ + ADP + 2-Phospho-D-glycerate | cytosol | 2.7.1.165 | - | -
5,10-Methylenetetrahydrofolate:glycine hydroxymethyltransferase | H2O + Glycine + 5-10-Methylenetetrahydrofolate <-> L-Serine + Tetrahydrofolate | cytosol | 2.1.2.1 | NC_011144_1_1880385_1879099 | -
5,10-methylenetetrahydromethanopterin:glycine hydroxymethyltransferase | L-Serine + H4MPT -> H2O + Glycine + 5,10-Methylenetetrahydromethanopterin | cytosol | 2.1.2.1 | NC_011144_1_1880385_1879099 | -